One subsystem of GCA_010669225.1 (dienerlab/2026_strain_course), a genome-scale metabolic model of an organism or community that the file does not name: 14 reactions and 8 genes.

1. CTP: 2-C-Methyl-D-erythritol 4-phosphate cytidylyltransferase, EC 2.7.7.60
   CTP + 2-C-methyl-D-erythritol4-phosphate ⇌ PPi + 4--cytidine5-diphospho-2-C-methyl-D-erythritol  (cytosol)
   Genes: CP048627_1_1716

2. ATP:4-(Cytidine 5'-diphospho)-2-C-methyl-D-erythritol 2-phosphotransferase, EC 2.7.1.148
   ATP + 4--cytidine5-diphospho-2-C-methyl-D-erythritol → H+ + ADP + 2-phospho-4--cytidine5-diphospho-2-C-methyl-D-erythritol  (cytosol)
   Genes: CP048627_1_2364

3. 2-Phospho-4-(cytidine 5'-diphospho)-2-C-methyl-D-erythritol CMP-lyase (cyclizing), EC 4.6.1.12
   2-phospho-4--cytidine5-diphospho-2-C-methyl-D-erythritol → CMP + 2-C-methyl-D-erythritol2-4-cyclodiphosphate  (cytosol)
   Genes: CP048627_1_1717

4. (E)-4-hydroxy-3-methylbut-2-en-1-yl-diphosphate:protein-disulfide, EC 1.17.7.1
   2-C-methyl-D-erythritol2-4-cyclodiphosphate + Protein dithiol → H2O + 1-Hydroxy-2-methyl-2-butenyl 4-diphosphate + Protein disulfide  (cytosol)
   Genes: CP048627_1_802

5. isopentenyl-diphosphate:NAD(P)+ oxidoreductase, EC 1.17.7.4
   H+ + NADPH + 1-Hydroxy-2-methyl-2-butenyl 4-diphosphate → H2O + NADP + Isopentenyldiphosphate  (cytosol)
   Genes: CP048627_1_1782

6. Isopentenyl-diphosphate delta3-delta2-isomerase, EC 5.3.3.2
   Isopentenyldiphosphate ⇌ DMAPP  (cytosol)

7. 1-hydroxy-2-methyl-2-(E)-butenyl 4-diphosphate reductase (dmpp), EC 1.17.7.4
   H2O + NAD + DMAPP → H+ + NADH + 1-Hydroxy-2-methyl-2-butenyl 4-diphosphate  (cytosol)
   Genes: CP048627_1_1782

8. dimethyallyl diphosphate:NADP+ oxidoreductase, EC 1.17.7.4
   H+ + NADPH + 1-Hydroxy-2-methyl-2-butenyl 4-diphosphate → H2O + NADP + DMAPP  (cytosol)
   Genes: CP048627_1_1782

9. isopentenyl-diphosphate:NAD+ oxidoreductase, EC 1.17.7.4
   H+ + NADH + 1-Hydroxy-2-methyl-2-butenyl 4-diphosphate → H2O + NAD + Isopentenyldiphosphate  (cytosol)
   Genes: CP048627_1_1782

10. (E)-4-hydroxy-3-methylbut-2-enyl-diphosphate synthase, EC 1.17.7.3
   2 H+ + 2-C-methyl-D-erythritol2-4-cyclodiphosphate + 2 Reducedferredoxin → H2O + 1-Hydroxy-2-methyl-2-butenyl 4-diphosphate + 2 Oxidizedferredoxin  (cytosol)
   Genes: CP048627_1_802

11. 1-Deoxy-D-xylulose-5-phosphate pyruvate-lyase (carboxylating), EC 2.2.1.7
   H+ + Pyruvate + Glyceraldehyde3-phosphate → CO2 + 1-deoxy-D-xylulose5-phosphate  (cytosol)
   Genes: CP048627_1_1262

12. 1-Deoxy-D-xylulose-5-phosphate isomeroreductase, EC 1.1.1.267
   NADP + 2-C-methyl-D-erythritol4-phosphate ⇌ H+ + NADPH + 1-deoxy-D-xylulose5-phosphate  (cytosol)
   Genes: CP048627_1_800

13. dTDP-4-amino-4,6-dideoxy-D-glucose acetyltransferase, EC 2.3.1.39
   Acetyl-CoA + dTDP-4-amino-4,6-dideoxy-D-galactose → H+ + CoA + dTDP-4-acetamido-4,6-dideoxy-D-galactose  (cytosol)
   Genes: CP048627_1_1717 or CP048627_1_574

14. Isopentenyl phosphate isomerase, EC 5.3.3.2
   Isopentenyl phosphate ⇌ DMAP  (cytosol)

Subsystem: methylerythritol phosphate pathway II